A KEGG organism pathway
Organism: Mycoplasmoides gallisepticum R(high) (Prokaryotes > Bacteria > Mycoplasmatota > Mycoplasmoides)
Projected from a reference pathway through KEGG orthologs, so not all of it need apply to this organism.

Reaction sequence 1 (genes listed for only part of it)
1) CO2 + D-Ribulose 1,5-bisphosphate => 3-Phospho-D-glycerate. Reaction R00024. No gene is listed for this step.
2) 3-Phospho-D-glycerate => 3-Phospho-D-glyceroyl phosphate. ATP + 3-Phospho-D-glycerate <=> ADP + 3-Phospho-D-glyceroyl phosphate (R01512, EC 2.7.2.3). Catalysed by phosphoglycerate kinase: pgk (MGAH_1187).
3) 3-Phospho-D-glyceroyl phosphate => D-Glyceraldehyde 3-phosphate. D-Glyceraldehyde 3-phosphate + Orthophosphate + NAD+ <=> 3-Phospho-D-glyceroyl phosphate + NADH + H+ (R01061, EC 1.2.1.12). Catalysed by glyceraldehyde 3-phosphate dehydrogenase (phosphorylating): MGAH_0330, gapd (MGAH_1186).
4) D-Glyceraldehyde 3-phosphate <=> Glycerone phosphate (R01015, EC 5.3.1.1). Catalysed by triosephosphate isomerase (TIM): tpiA (MGAH_0357).
5) D-Glyceraldehyde 3-phosphate + Glycerone phosphate => D-Fructose 1,6-bisphosphate. D-Fructose 1,6-bisphosphate <=> Glycerone phosphate + D-Glyceraldehyde 3-phosphate (R01068, EC 4.1.2.13). Catalysed by fructose-bisphosphate aldolase, class II: fba (MGAH_0498).
6) D-Fructose 1,6-bisphosphate => D-Fructose 6-phosphate. Reaction R00762. No gene is listed for this step.
7) D-Fructose 6-phosphate + D-Glyceraldehyde 3-phosphate <=> D-Erythrose 4-phosphate + D-Xylulose 5-phosphate (R01067, EC 2.2.1.1). Catalysed by transketolase: tktA_2 (MGAH_0342), tktA_1 (MGAH_0666).
8) D-Erythrose 4-phosphate + Glycerone phosphate => Sedoheptulose 1,7-bisphosphate. Sedoheptulose 1,7-bisphosphate <=> Glycerone phosphate + D-Erythrose 4-phosphate (R01829, EC 4.1.2.13). Catalysed by fructose-bisphosphate aldolase, class II: fba.
9) From the product of step 7: D-Erythrose 4-phosphate + D-Fructose 6-phosphate => Sedoheptulose 7-phosphate + D-Glyceraldehyde 3-phosphate. Reaction R08575. No gene is listed for this step.
10) From the product of step 8: Sedoheptulose 1,7-bisphosphate => Sedoheptulose 7-phosphate. Reaction R01845. No gene is listed for this step.
11) Sedoheptulose 7-phosphate + D-Glyceraldehyde 3-phosphate <=> D-Ribose 5-phosphate + D-Xylulose 5-phosphate (R01641, EC 2.2.1.1). Catalysed by transketolase: tktA_2, tktA_1.
12) D-Ribose 5-phosphate <=> D-Ribulose 5-phosphate (R01056, EC 5.3.1.6). Catalysed by ribose 5-phosphate isomerase B: rpiB (MGAH_0866).
13) From the product of step 11: D-Xylulose 5-phosphate => D-Ribulose 5-phosphate. D-Ribulose 5-phosphate <=> D-Xylulose 5-phosphate (R01529, EC 5.1.3.1). Catalysed by ribulose-phosphate 3-epimerase: rpe (MGAH_0455).
14) D-Ribulose 5-phosphate => D-Ribulose 1,5-bisphosphate. Reaction R01523. No gene is listed for this step.

This pathway is Carbon fixation in photosynthetic organisms - Mycoplasmoides gallisepticum R(high).
KEGG pathway mgh00710
Class: Metabolism > Energy metabolism
